Path2Models BMID000000142322: Lysine degradation
Organism: Propionibacterium avidum 44067
3 reactions and 3 genes.
The model assigns no subsystems; reactions are grouped by the KEGG pathway of their KEGG reaction, so a group may be only a fragment of its pathway. Arrows are two-way because the pipeline did not curate directions.

1. (S)-3-Hydroxybutanoyl-CoA hydro-lyase (MNXR1863_i), EC 4.2.1.-, 4.2.1.116, 4.2.1.17, 4.2.1.55
   H2O + crotonoyl-CoA(4-) ⇌ (S)-3-hydroxybutanoyl-CoA(4-)  (intracellular)
   Genes: PALO_RS01485 [PALO_01520]

2. 2-Oxoadipate:lipoamde 2-oxidoreductase(decarboxylating and acceptor-succinylating) (MNXR48472_i), EC 1.2.4.2
   2 H(+) + 2-oxoadipate(2-) + Enzyme N6-(lipoyl)lysine ⇌ CO(2) + [Dihydrolipoyllysine-residue succinyltransferase] S-glutaryldihydrolipoyllysine  (intracellular)
   Genes: PALO_RS04685 [PALO_04650]

3. Glutaryl-CoA:dihydrolipoamide S-succinyltransferase (MNXR15077_i), EC 2.3.1.61
   dihydrolipoylprotein + glutaryl-CoA(5-) ⇌ CoA + [Dihydrolipoyllysine-residue succinyltransferase] S-glutaryldihydrolipoyllysine  (intracellular)
   Genes: sucB [PALO_07345]